# Novobiocin biosynthesis - Legionella pneumophila 2300/99 Alcoy (serogroup 1)
KEGG pathway lpa00401
Organism: Legionella pneumophila 2300/99 Alcoy (serogroup 1) (Prokaryotes > Bacteria > other Gammaproteobacteria > Legionella)
Projected from a reference pathway through KEGG orthologs, so not all of it need apply to this organism.
Class: Metabolism > Biosynthesis of other secondary metabolites

Reactions:
- L-Tyrosine <=> 3-(4-Hydroxyphenyl)pyruvate. L-Tyrosine + 2-Oxoglutarate <=> 3-(4-Hydroxyphenyl)pyruvate + L-Glutamate (R00734, EC 2.6.1.1, 2.6.1.9). Catalysed by aspartate aminotransferase: lpa_00114, aspB (lpa_03698); histidinol-phosphate aminotransferase: hisC (lpa_01856), hisC (lpa_02915).
